# Cardiolipin Biosynthesis CL(i-13:0/i-22:0/i-13:0/a-15:0)[rac] (SMP0491351)

Organism: Homo sapiens
Category: Metabolite Pathway / Metabolic

## Reactions among these elements
1. Dihydroxyacetone phosphate + NADH => Glycerol 3-phosphate + NAD; catalysed by Glycerol-3-phosphate dehydrogenase [NAD(+)], cytoplasmic (GPD1)
2. Isotridecanoyl-CoA + Glycerol 3-phosphate => Coenzyme A + LysoPA(i-13:0/0:0); catalysed by Glycerol-3-phosphate acyltransferase (GPAM)
3. LysoPA(i-13:0/0:0) + Isodocosanoyl-CoA => PA(i-13:0/i-22:0) + Coenzyme A; catalysed by 1-Acyl-sn-glycerol-3-phosphate acyltransferase epsilon (AGPAT5)
4. Cytidine triphosphate + PA(i-13:0/i-22:0) => Pyrophosphate + CDP-DG(i-13:0/i-22:0); catalysed by Phosphatidate cytidylyltransferase 2 (CDS2)
5. CDP-DG(i-13:0/i-22:0) + Glycerol 3-phosphate => PGP(i-13:0/i-22:0) + Cytidine monophosphate; catalysed by CDP-diacylglycerol--glycerol-3-phosphate 3-phosphatidyltransferase, mitochondrial (PGS1)

## Proteins
Glycerol-3-phosphate dehydrogenase [NAD(+)], cytoplasmic (GPD1, P21695); 1-Acyl-sn-glycerol-3-phosphate acyltransferase epsilon (AGPAT5, Q9NUQ2); Phosphatidate cytidylyltransferase 2 (CDS2, O95674); CDP-diacylglycerol--glycerol-3-phosphate 3-phosphatidyltransferase, mitochondrial (PGS1, Q32NB8); Phosphatidylglycerophosphatase and protein-tyrosine phosphatase 1 (PTPMT1, Q8WUK0); Cardiolipin synthase (CRLS1, Q9UJA2); Glycerol-3-phosphate acyltransferase

## Genes in the diagram
GPAM

## Metabolites
CDP-DG(i-13:0/a-15:0); CDP-DG(i-13:0/i-22:0); Coenzyme A; Cytidine monophosphate; Cytidine triphosphate; Dihydroxyacetone phosphate; Glycerol 3-phosphate; Hydrogen Ion; Isodocosanoyl-CoA; Isotridecanoyl-CoA; LysoPA(i-13:0/0:0); NAD; NADH; PA(i-13:0/i-22:0); PG(16:0/16:0); PGP(i-13:0/i-22:0); Phosphate; Pyrophosphate; Water

## Description
Cardiolipin (CL) is an important component of the inner mitochondrial membrane where it constitutes about 20% of the total lipid composition. It is essential for the optimal function of numerous enzymes that are involved in mitochondrial energy metabolism (Wikipedia). Cardiolipin biosynthesis occurs mainly in the mitochondria, but there also exists an alternative synthesis route for CDP-diacylglycerol that takes place in the endoplasmic reticulum. This second route may supplement this pathway. All membrane-localized enzymes are coloured dark green in the image. First, dihydroxyacetone phosphate (or glycerone phosphate) from glycolysis is used by the cytosolic enzyme glycerol-3-phosphate dehydrogenase [NAD(+)] to synthesize sn-glycerol 3-phosphate. Second, the mitochondrial outer membrane enzyme glycerol-3-phosphate acyltransferase esterifies an acyl-group to the sn-1 position of sn-glycerol 3-phosphate to form 1-acyl-sn-glycerol 3-phosphate (lysophosphatidic acid or LPA). Third, the enzyme 1-acyl-sn-glycerol-3-phosphate acyltransferase converts LPA into phosphatidic acid (PA or 1,2-diacyl-sn-glycerol 3-phosphate) by esterifying an acyl-group to the sn-2 position of the glycerol backbone. PA is then transferred to the inner mitochondrial membrane to continue cardiolipin synthesis. Fourth, magnesium-dependent phosphatidate cytidylyltransferase catalyzes the conversion of PA into CDP-diacylglycerol. Fifth, CDP-diacylglycerol--glycerol-3-phosphate 3-phosphatidyltransferase synthesizes phosphatidylglycerophosphate (PGP). Sixth, phosphatidylglycerophosphatase and protein-tyrosine phosphatase dephosphorylates PGP to form phosphatidylglycerol (PG). Last, cardiolipin synthase catalyzes the synthesis of cardiolipin by transferring a phosphatidyl group from a second CDP-diacylglycerol to PG. It requires a divalent metal cation cofactor.

## References
PMID 16678169, PMID 21173190, PMID 22409430, PMID 18238778, PMID 24549054, PMID 7772607, PMID 14702039, PMID 17974005